Aromatic Compounds Degradation, Gallic acid Metabolism in an organism or community that the file does not name
Subsystem of MYb121 (Mvgnu/glyclact), a genome-scale metabolic model of an organism or community that the file does not name. It holds 4 reactions and 4 genes.
The model file names no subsystems; reactions are grouped by the subsystem or pathway that their identifiers have in BiGG, VMH, KEGG or MetaCyc, so a group may be only a fragment of its pathway.

1. Gallic acid dioxygenase
   Gallic acid + O2 => 2 H+ + 4-oxalomesaconate (keto form)  (cytosol)
   Genes: IDEJOOOH_03882

2. 4 oxalmesaconate isomerase, EC 5.3.3.10
   4-oxalomesaconate (keto form) <=> 4-Carboxy-2-hydroxyhexa-2,4-dienedioate  (cytosol)
   Genes: IDEJOOOH_03888

3. 4 oxalmesaconate hydratase, EC 4.2.1.80
   H2O + 4-Carboxy-2-hydroxyhexa-2,4-dienedioate => 4-oxalcitromalate  (cytosol)
   Genes: IDEJOOOH_03886

4. 4 oxalcitromalate aldolase, EC 4.1.3.17
   4-oxalcitromalate => Oxaloacetate + Pyruvate  (cytosol)
   Genes: IDEJOOOH_03887